Pathway: Terpenoid backbone biosynthesis - Pseudomonas chlororaphis subsp. aurantiaca
KEGG pathway pcp00900
Organism: Pseudomonas chlororaphis subsp. aurantiaca (Prokaryotes > Bacteria > other Gammaproteobacteria > Pseudomonas)
Projected from a reference pathway through KEGG orthologs, so not all of it need apply to this organism.
Class: Metabolism > Metabolism of terpenoids and polyketides

Terpenoids, also known as isoprenoids, are a large class of natural products consisting of isoprene (C5) units. There are two biosynthetic pathways, the mevalonate pathway and the non-mevalonate pathway or the MEP/DOXP pathway, for the terpenoid building blocks: isopentenyl diphosphate (IPP) and dimethylallyl diphosphate (DMAPP). The action of prenyltransferases then generates higher-order building blocks: geranyl diphosphate (GPP), farsenyl diphosphate (FPP), and geranylgeranyl diphosphate (GGPP), which are the precursors of monoterpenoids (C10), sesquiterpenoids (C15), and diterpenoids (C20), respectively. Condensation of these building blocks gives rise to the precursors of sterols (C30) and carotenoids (C40). The MEP/DOXP pathway is absent in higher animals and fungi, but in green plants the MEP/DOXP and mevalonate pathways co-exist in separate cellular compartments. The MEP/DOXP pathway, operating in the plastids, is responsible for the formation of essential oil monoterpenes and linalyl acetate, some sesquiterpenes, diterpenes, and carotenoids and phytol. The mevalonate pathway, operating in the cytosol, gives rise to triterpenes, sterols, and most sesquiterpenes.

C5 isoprenoid biosynthesis, non-mevalonate pathway (module M00096, partly present)
(1) D-Glyceraldehyde 3-phosphate + Pyruvate <=> 1-Deoxy-D-xylulose 5-phosphate. Pyruvate + D-Glyceraldehyde 3-phosphate <=> 1-Deoxy-D-xylulose 5-phosphate + CO2 (R05636, EC 2.2.1.7). Catalysed by 1-deoxy-D-xylulose-5-phosphate synthase: JM49_03810.
(2) 1-Deoxy-D-xylulose 5-phosphate => 2-C-Methyl-D-erythritol 4-phosphate. 2-C-Methyl-D-erythritol 4-phosphate + NADP+ <=> 1-Deoxy-D-xylulose 5-phosphate + NADPH + H+ (R05688, EC 1.1.1.267). Catalysed by 1-deoxy-D-xylulose-5-phosphate reductoisomerase: JM49_24395.
(3) 2-C-Methyl-D-erythritol 4-phosphate => 4-(Cytidine 5'-diphospho)-2-C-methyl-D-erythritol. 2-C-Methyl-D-erythritol 4-phosphate + CTP <=> 4-(Cytidine 5'-diphospho)-2-C-methyl-D-erythritol + Diphosphate (R05633, EC 2.7.7.60). Catalysed by 2-C-methyl-D-erythritol 4-phosphate cytidylyltransferase: ispD (JM49_24315).
(4) 4-(Cytidine 5'-diphospho)-2-C-methyl-D-erythritol => 2-Phospho-4-(cytidine 5'-diphospho)-2-C-methyl-D-erythritol. 4-(Cytidine 5'-diphospho)-2-C-methyl-D-erythritol + ATP <=> 2-Phospho-4-(cytidine 5'-diphospho)-2-C-methyl-D-erythritol + ADP (R05634, EC 2.7.1.148). Catalysed by 4-diphosphocytidyl-2-C-methyl-D-erythritol kinase: JM49_05560.
(5) 2-Phospho-4-(cytidine 5'-diphospho)-2-C-methyl-D-erythritol => 2-C-Methyl-D-erythritol 2,4-cyclodiphosphate. 2-Phospho-4-(cytidine 5'-diphospho)-2-C-methyl-D-erythritol <=> 2-C-Methyl-D-erythritol 2,4-cyclodiphosphate + CMP (R05637, EC 4.6.1.12). Catalysed by 2-C-methyl-D-erythritol 2,4-cyclodiphosphate synthase: ispF (JM49_24295).
(6) 2-C-Methyl-D-erythritol 2,4-cyclodiphosphate => 1-Hydroxy-2-methyl-2-butenyl 4-diphosphate. 2-C-Methyl-D-erythritol 2,4-cyclodiphosphate + 2 Reduced ferredoxin <=> 1-Hydroxy-2-methyl-2-butenyl 4-diphosphate + H2O + 2 Oxidized ferredoxin (R08689, EC 1.17.7.1). Catalysed by (E)-4-hydroxy-3-methylbut-2-enyl-diphosphate synthase: JM49_06490. Alternatively: 1-Hydroxy-2-methyl-2-butenyl 4-diphosphate + H2O + Oxidized flavodoxin <=> 2-C-Methyl-D-erythritol 2,4-cyclodiphosphate + Reduced flavodoxin (R10859, EC 1.17.7.3). Catalysed by (E)-4-hydroxy-3-methylbut-2-enyl-diphosphate synthase: JM49_06490.
(7) 1-Hydroxy-2-methyl-2-butenyl 4-diphosphate => Isopentenyl diphosphate. 1-Hydroxy-2-methyl-2-butenyl 4-diphosphate + 2 Reduced ferredoxin + 2 H+ <=> Isopentenyl diphosphate + 2 Oxidized ferredoxin + H2O (R05884, EC 1.17.7.4). Catalysed by 4-hydroxy-3-methylbut-2-en-1-yl diphosphate reductase: ispH (JM49_04710).
(8) Isopentenyl diphosphate <=> Dimethylallyl diphosphate. Reaction R01123. No gene is listed for this step.

C10-C20 isoprenoid biosynthesis, bacteria (module M00364, partly present)
(1) Dimethylallyl diphosphate + Isopentenyl diphosphate => Geranyl diphosphate. Dimethylallyl diphosphate + Isopentenyl diphosphate <=> Diphosphate + Geranyl diphosphate (R01658, EC 2.5.1.1). Catalysed by geranylgeranyl diphosphate synthase, type II: JM49_03815.
(2) Geranyl diphosphate + Isopentenyl diphosphate => trans,trans-Farnesyl diphosphate. Geranyl diphosphate + Isopentenyl diphosphate <=> Diphosphate + trans,trans-Farnesyl diphosphate (R02003, EC 2.5.1.10). Catalysed by geranylgeranyl diphosphate synthase, type II: JM49_03815.
(3) trans,trans-Farnesyl diphosphate + Isopentenyl diphosphate => Geranylgeranyl diphosphate. trans,trans-Farnesyl diphosphate + Isopentenyl diphosphate <=> Diphosphate + Geranylgeranyl diphosphate (R02061, EC 2.5.1.29). Catalysed by geranylgeranyl diphosphate synthase, type II: JM49_03815.

Further reactions
Acetyl-CoA <=> Acetoacetyl-CoA. 2 Acetyl-CoA <=> CoA + Acetoacetyl-CoA (R00238, EC 2.3.1.9). Catalysed by acetyl-CoA C-acetyltransferase: JM49_04975, JM49_15675, JM49_19220, JM49_21065, JM49_26870.
trans-Anhydromevalonate 5-phosphate => Isopentenyl phosphate. trans-Anhydromevalonate 5-phosphate <=> Isopentenyl phosphate + CO2 (R12895, EC 4.1.1.126). Catalysed by flavin prenyltransferase: JM49_04010.
1-Hydroxy-2-methyl-2-butenyl 4-diphosphate => Dimethylallyl diphosphate. Dimethylallyl diphosphate + 2 Oxidized ferredoxin + H2O <=> 1-Hydroxy-2-methyl-2-butenyl 4-diphosphate + 2 Reduced ferredoxin + 2 H+ (R08210, EC 1.17.7.4). Catalysed by 4-hydroxy-3-methylbut-2-en-1-yl diphosphate reductase: ispH.
trans,trans-Farnesyl diphosphate => di-trans,poly-cis-Undecaprenyl diphosphate. trans,trans-Farnesyl diphosphate + 8 Isopentenyl diphosphate <=> di-trans,poly-cis-Undecaprenyl diphosphate + 8 Diphosphate (R06447, EC 2.5.1.31). Catalysed by undecaprenyl diphosphate synthase: JM49_24405.
trans,trans-Farnesyl diphosphate => all-trans-Octaprenyl diphosphate. trans,trans-Farnesyl diphosphate + 5 Isopentenyl diphosphate <=> all-trans-Octaprenyl diphosphate + 5 Diphosphate (R09248, EC 2.5.1.90). Catalysed by octaprenyl-diphosphate synthase: JM49_04650.
